Glycerophospholipid metabolism in an organism or community that the file does not name (part 3 of 4)
Subsystem of cleanWorkspace (franciscozorrilla/Chalmers-iGEM2018), a genome-scale metabolic model of an organism or community that the file does not name. It holds 493 reactions and 44 genes.

reaction | equation | compartment | EC | gene rule | PMID
r_2793: MLCL (1-16:0, 2-18:1, 4-18:1):PC (1-16:1, 2-18:1) acyltransferase, mitochondrial membrane | phosphatidylcholine (1-16:1, 2-18:1) + monolysocardiolipin (1-16:0, 2-18:1, 4-18:1) ⇌ 1-acylglycerophosphocholine (16:1) + cardiolipin (1-16:0, 2-18:1, 3-18:1, 4-18:1) | system | 2.3.1.23 | KQC40735.1 | -
r_3031: LPC phospholipase B (16:1), ER membrane | water + 1-acylglycerophosphocholine (16:1) → H+ + palmitoleate + sn-glycero-3-phosphocholine | system | 3.1.1.5 | KQC41147.1 or KQC41715.1 or KQC41772.1 or KQC41773.1 | -
r_2794: MLCL (1-16:0, 2-18:1, 4-18:1):PC (1-18:0, 2-18:1) acyltransferase, mitochondrial membrane | phosphatidylcholine (1-18:0, 2-18:1) + monolysocardiolipin (1-16:0, 2-18:1, 4-18:1) ⇌ 1-acylglycerophosphocholine (18:0) + cardiolipin (1-16:0, 2-18:1, 3-18:1, 4-18:1) | system | 2.3.1.23 | KQC40735.1 | -
r_2810: MLCL (1-16:1, 2-18:1, 4-18:1):PC (1-18:0, 2-18:1) acyltransferase, mitochondrial membrane | phosphatidylcholine (1-18:0, 2-18:1) + monolysocardiolipin (1-16:1, 2-18:1, 4-18:1) ⇌ 1-acylglycerophosphocholine (18:0) + cardiolipin (1-16:1, 2-18:1, 3-18:1, 4-18:1) | system | 2.3.1.23 | KQC40735.1 | -
r_3032: LPC phospholipase B (18:0), ER membrane | water + 1-acylglycerophosphocholine (18:0) → H+ + sn-glycero-3-phosphocholine + stearate | system | 3.1.1.5 | KQC41147.1 or KQC41715.1 or KQC41772.1 or KQC41773.1 | -
r_3104: PC phospholipase D (1-16:0, 2-16:1), cell envelope | water + phosphatidylcholine (1-16:0, 2-16:1) → choline + H+ + phosphatidate (1-16:0, 2-16:1) | system | 3.1.4.4 | KQC42600.1 | -
r_2344: PA phosphatase (1-16:0, 2-16:1), ER membrane | water + phosphatidate (1-16:0, 2-16:1) → phosphate + diglyceride (1-16:0, 2-16:1) | system | 3.1.3.-, 3.1.3.4, 3.1.3.81 | KQC41915.1 or KQC44507.1 or KQC44708.1 | -
r_2512: DAG kinase (1-16:0, 2-16:1), ER membrane | CTP + diglyceride (1-16:0, 2-16:1) → CDP + H+ + phosphatidate (1-16:0, 2-16:1) | system | 2.7.1.174 | KQC40864.1 | -
r_2432: CDP-diacylglycerol synthase (1-16:0, 2-16:1), ER membrane | CTP + H+ + phosphatidate (1-16:0, 2-16:1) ⇌ diphosphate + CDP-diacylglycerol (1-16:0, 2-16:1) | system | 2.7.7.41 | KQC45446.1 | -
r_2446: PS synthase (1-16:0, 2-16:1), ER membrane | L-serine + CDP-diacylglycerol (1-16:0, 2-16:1) → CMP + H+ + phosphatidyl-L-serine (1-16:0, 2-16:1) | system | 2.7.8.8 | KQC44337.1 | -
r_2464: PS decarboxylase (1-16:0, 2-16:1), mitochondrial membrane | H+ + phosphatidyl-L-serine (1-16:0, 2-16:1) → carbon dioxide + phosphatidylethanolamine (1-16:0, 2-16:1) | system | 4.1.1.65 | KQC41502.1 or KQC43726.1 | -
r_3046: PE phospholipase B (1-16:0, 2-16:1), cell envelope | water + phosphatidylethanolamine (1-16:0, 2-16:1) → H+ + palmitoleate + 1-acylglycerophosphoethanolamine (16:0) | system | 3.1.1.3, 3.1.1.5 | KQC41069.1 or KQC41147.1 or KQC41772.1 or KQC41773.1 or KQC42546.1 | -
r_3054: LPE phospholipase B (16:0), cell envelope | water + 1-acylglycerophosphoethanolamine (16:0) → H+ + palmitate + sn-glycero-3-phosphoethanolamine | system | 3.1.1.5 | KQC41147.1 or KQC41772.1 or KQC41773.1 | -
r_3058: PS phospholipase B (1-16:0, 2-16:1), cell envelope | water + phosphatidyl-L-serine (1-16:0, 2-16:1) → H+ + palmitoleate + 1-acylglycerophosphoserine (16:0) | system | 3.1.1.5 | KQC41147.1 or KQC41772.1 or KQC41773.1 | -
r_3066: LPS phospholipase B (16:0), cell envelope | water + 1-acylglycerophosphoserine (16:0) → H+ + palmitate + sn-glycero-3-phosphoserine | system | 3.1.1.5 | KQC41147.1 or KQC41772.1 or KQC41773.1 | -
r_2454: PI synthase (1-16:0, 2-16:1), ER membrane | myo-inositol + CDP-diacylglycerol (1-16:0, 2-16:1) → CMP + H+ + 1-phosphatidyl-1D-myo-inositol (1-16:0, 2-16:1) | system | 2.7.8.11 | KQC40712.1 | -
r_3070: PI phospholipase B (1-16:0, 2-16:1), cell envelope | water + 1-phosphatidyl-1D-myo-inositol (1-16:0, 2-16:1) → H+ + palmitoleate + 1-acylglycerophosphoinositol (16:0) | system | 3.1.1.5 | KQC41147.1 or KQC41772.1 or KQC41773.1 | -
r_3078: LPI phospholipase B (16:0), cell envelope | water + 1-acylglycerophosphoinositol (16:0) → 1-(sn-glycero-3-phospho)-1D-myo-inositol + H+ + palmitate | system | 3.1.1.5 | KQC41147.1 or KQC41772.1 or KQC41773.1 | -
r_2536: phosphatidylglycerolphosphate synthase (1-16:0, 2-16:1), mitochondrial membrane | glycerol 3-phosphate + CDP-diacylglycerol (1-16:0, 2-16:1) → CMP + H+ + 3-(3-sn-phosphatidyl)-sn-glycerol 1-phosphate (1-16:0, 2-16:1) | system | 2.7.8.5 | KQC45272.1 | -
r_2542: PGP phosphatase (1-16:0, 2-16:1), mitochondrial membrane | water + 3-(3-sn-phosphatidyl)-sn-glycerol 1-phosphate (1-16:0, 2-16:1) → phosphate + phosphatidylglycerol (1-16:0, 2-16:1) | system | 3.1.3.27 | KQC43474.1 | -
r_2548: CL synthase (1-16:0, 2-16:1, 3-16:0, 4-16:1), mitochondrial membrane | CDP-diacylglycerol (1-16:0, 2-16:1) + phosphatidylglycerol (1-16:0, 2-16:1) → CMP + H+ + cardiolipin (1-16:0, 2-16:1, 3-16:0, 4-16:1) | system | 2.7.8.41 | KQC45093.1 | -
r_2584: CL (1-16:0, 2-16:1, 3-16:0, 4-16:1) phospholipase (1-position), mitochondrial membrane | water + cardiolipin (1-16:0, 2-16:1, 3-16:0, 4-16:1) → H+ + palmitate + monolysocardiolipin (2-16:1, 3-16:0, 4-16:1) | system | 3.5.1.- | KQC43780.1 | -
r_2602: CL (1-16:0, 2-16:1, 3-16:0, 4-16:1) phospholipase (3-position), mitochondrial membrane | water + cardiolipin (1-16:0, 2-16:1, 3-16:0, 4-16:1) → H+ + palmitate + monolysocardiolipin (1-16:0, 2-16:1, 4-16:1) | system | 3.5.1.- | KQC43780.1 | -
r_2554: CL synthase (1-16:1, 2-16:1, 3-16:0, 4-16:1), mitochondrial membrane | CDP-diacylglycerol (1-16:1, 2-16:1) + phosphatidylglycerol (1-16:0, 2-16:1) → CMP + H+ + cardiolipin (1-16:1, 2-16:1, 3-16:0, 4-16:1) | system | 2.7.8.41 | KQC45093.1 | -
r_2560: CL synthase (1-18:0, 2-16:1, 3-16:0, 4-16:1), mitochondrial membrane | CDP-diacylglycerol (1-18:0, 2-16:1) + phosphatidylglycerol (1-16:0, 2-16:1) → CMP + H+ + cardiolipin (1-18:0, 2-16:1, 3-16:0, 4-16:1) | system | 2.7.8.41 | KQC45093.1 | -
r_2590: CL (1-18:0, 2-16:1, 3-16:0, 4-16:1) phospholipase (1-position), mitochondrial membrane | water + cardiolipin (1-18:0, 2-16:1, 3-16:0, 4-16:1) → H+ + stearate + monolysocardiolipin (2-16:1, 3-16:0, 4-16:1) | system | 3.5.1.- | KQC43780.1 | -
r_2608: CL (1-18:0, 2-16:1, 3-16:0, 4-16:1) phospholipase (3-position), mitochondrial membrane | water + cardiolipin (1-18:0, 2-16:1, 3-16:0, 4-16:1) → H+ + palmitate + monolysocardiolipin (1-18:0, 2-16:1, 4-16:1) | system | 3.5.1.- | KQC43780.1 | -
r_2566: CL synthase (1-18:1, 2-16:1, 3-16:0, 4-16:1), mitochondrial membrane | CDP-diacylglycerol (1-18:1, 2-16:1) + phosphatidylglycerol (1-16:0, 2-16:1) → CMP + H+ + cardiolipin (1-18:1, 2-16:1, 3-16:0, 4-16:1) | system | 2.7.8.41 | KQC45093.1 | -
r_2572: CL synthase (1-16:0, 2-18:1, 3-16:0, 4-16:1), mitochondrial membrane | CDP-diacylglycerol (1-16:0, 2-18:1) + phosphatidylglycerol (1-16:0, 2-16:1) → CMP + H+ + cardiolipin (1-16:0, 2-18:1, 3-16:0, 4-16:1) | system | 2.7.8.41 | KQC45093.1 | -
r_2596: CL (1-16:0, 2-18:1, 3-16:0, 4-16:1) phospholipase (1-position), mitochondrial membrane | water + cardiolipin (1-16:0, 2-18:1, 3-16:0, 4-16:1) → H+ + palmitate + monolysocardiolipin (2-18:1, 3-16:0, 4-16:1) | system | 3.5.1.- | KQC43780.1 | -
r_2614: CL (1-16:0, 2-18:1, 3-16:0, 4-16:1) phospholipase (3-position), mitochondrial membrane | water + cardiolipin (1-16:0, 2-18:1, 3-16:0, 4-16:1) → H+ + palmitate + monolysocardiolipin (1-16:0, 2-18:1, 4-16:1) | system | 3.5.1.- | KQC43780.1 | -
r_2578: CL synthase (1-16:1, 2-18:1, 3-16:0, 4-16:1), mitochondrial membrane | CDP-diacylglycerol (1-16:1, 2-18:1) + phosphatidylglycerol (1-16:0, 2-16:1) → CMP + H+ + cardiolipin (1-16:1, 2-18:1, 3-16:0, 4-16:1) | system | 2.7.8.41 | KQC45093.1 | -
r_3098: PG phospholipase C (1-16:0, 2-16:1), mitochondrial membrane | water + phosphatidylglycerol (1-16:0, 2-16:1) → glycerol 3-phosphate + H+ + diglyceride (1-16:0, 2-16:1) | system | 3.1.4.- | KQC40435.1 | -
r_0490: glycerol-3-phosphate dehydrogenase (fad) | FAD + glycerol 3-phosphate → dihydroxyacetone phosphate + FADH2 | system | 1.1.5.3 | KQC43350.1 | -
r_0491: glycerol-3-phosphate dehydrogenase (NAD) | dihydroxyacetone phosphate + H+ + NADH → glycerol 3-phosphate + NAD | system | 1.1.1.8 | KQC41191.1 or KQC44985.1 | -
r_2308: glycerol-3-phosphate acyltransferase (16:0), ER membrane | glycerol 3-phosphate + palmitoyl-CoA → coenzyme A + 1-acyl-sn-glycerol 3-phosphate (16:0) | system | 2.3.1.15, 2.3.1.42 | KQC42568.1 or KQC45408.1 or KQC45409.1 | -
r_2332: 1-acyl-sn-glycerol-3-phosphate acyltransferase (1-16:0, 2-16:1), ER membrane | palmitoleoyl-CoA(4-) + 1-acyl-sn-glycerol 3-phosphate (16:0) → coenzyme A + phosphatidate (1-16:0, 2-16:1) | system | 2.3.1.23, 2.3.1.51 | KQC40985.1 | -
r_2333: 1-acyl-sn-glycerol-3-phosphate acyltransferase (1-16:0, 2-18:1), ER membrane | oleoyl-CoA + 1-acyl-sn-glycerol 3-phosphate (16:0) → coenzyme A + phosphatidate (1-16:0, 2-18:1) | system | 2.3.1.23, 2.3.1.51, 3.1.1.3 | KQC40985.1 or KQC41069.1 or KQC42546.1 or KQC45008.1 | -
r_2345: PA phosphatase (1-16:0, 2-18:1), ER membrane | water + phosphatidate (1-16:0, 2-18:1) → phosphate + diglyceride (1-16:0, 2-18:1) | system | 3.1.3.-, 3.1.3.4, 3.1.3.81 | KQC41915.1 or KQC44507.1 or KQC44708.1 | -
r_2516: DAG kinase (1-16:0, 2-18:1), ER membrane | CTP + diglyceride (1-16:0, 2-18:1) → CDP + H+ + phosphatidate (1-16:0, 2-18:1) | system | 2.7.1.174 | KQC40864.1 | -
r_2436: CDP-diacylglycerol synthase (1-16:0, 2-18:1), ER membrane | CTP + H+ + phosphatidate (1-16:0, 2-18:1) ⇌ diphosphate + CDP-diacylglycerol (1-16:0, 2-18:1) | system | 2.7.7.41 | KQC45446.1 | -
r_2450: PS synthase (1-16:0, 2-18:1), ER membrane | L-serine + CDP-diacylglycerol (1-16:0, 2-18:1) → CMP + H+ + phosphatidyl-L-serine (1-16:0, 2-18:1) | system | 2.7.8.8 | KQC44337.1 | -
r_2468: PS decarboxylase (1-16:0, 2-18:1), mitochondrial membrane | H+ + phosphatidyl-L-serine (1-16:0, 2-18:1) → carbon dioxide + phosphatidylethanolamine (1-16:0, 2-18:1) | system | 4.1.1.65 | KQC41502.1 or KQC43726.1 | -
r_2492: PE methyltransferase (1-16:0, 2-18:1), ER membrane | S-adenosyl-L-methionine + phosphatidylethanolamine (1-16:0, 2-18:1) → H+ + S-adenosyl-L-homocysteine + phosphatidyl-N-methylethanolamine (1-16:0, 2-18:1) | system | 2.1.1.17, 2.1.1.71 | KQC42909.1 or KQC43738.1 | -
r_2500: phosphatidyl-N-methylethanolamine methyltransferase (1-16:0, 2-18:1), ER membrane | S-adenosyl-L-methionine + phosphatidyl-N-methylethanolamine (1-16:0, 2-18:1) → H+ + S-adenosyl-L-homocysteine + phosphatidyl-N,N-dimethylethanolamine (1-16:0, 2-18:1) | system | 2.1.1.17, 2.1.1.71 | KQC42909.1 | -
r_2508: phosphatidyl-N,N-dimethylethanolamine methyltransferase (1-16:0, 2-18:1), ER membrane | S-adenosyl-L-methionine + phosphatidyl-N,N-dimethylethanolamine (1-16:0, 2-18:1) → H+ + S-adenosyl-L-homocysteine + phosphatidylcholine (1-16:0, 2-18:1) | system | 2.1.1.17, 2.1.1.71 | KQC42909.1 | -
r_3026: PC phospholipase B (1-16:0, 2-18:1), ER membrane | water + phosphatidylcholine (1-16:0, 2-18:1) → H+ + oleate + 1-acylglycerophosphocholine (16:0) | system | 3.1.1.3, 3.1.1.5 | KQC41069.1 or KQC41147.1 or KQC41715.1 or KQC41772.1 or KQC41773.1 or KQC42546.1 | -
r_3108: PC phospholipase D (1-16:0, 2-18:1), cell envelope | water + phosphatidylcholine (1-16:0, 2-18:1) → choline + H+ + phosphatidate (1-16:0, 2-18:1) | system | 3.1.4.4 | KQC42600.1 | -
r_3050: PE phospholipase B (1-16:0, 2-18:1), cell envelope | water + phosphatidylethanolamine (1-16:0, 2-18:1) → H+ + oleate + 1-acylglycerophosphoethanolamine (16:0) | system | 3.1.1.3, 3.1.1.5 | KQC41069.1 or KQC41147.1 or KQC41772.1 or KQC41773.1 or KQC42546.1 | -
r_3062: PS phospholipase B (1-16:0, 2-18:1), cell envelope | water + phosphatidyl-L-serine (1-16:0, 2-18:1) → H+ + oleate + 1-acylglycerophosphoserine (16:0) | system | 3.1.1.5 | KQC41147.1 or KQC41772.1 or KQC41773.1 | -
r_2458: PI synthase (1-16:0, 2-18:1), ER membrane | myo-inositol + CDP-diacylglycerol (1-16:0, 2-18:1) → CMP + H+ + 1-phosphatidyl-1D-myo-inositol (1-16:0, 2-18:1) | system | 2.7.8.11 | KQC40712.1 | -
r_3074: PI phospholipase B (1-16:0, 2-18:1), cell envelope | water + 1-phosphatidyl-1D-myo-inositol (1-16:0, 2-18:1) → H+ + oleate + 1-acylglycerophosphoinositol (16:0) | system | 3.1.1.5 | KQC41147.1 or KQC41772.1 or KQC41773.1 | -
r_2540: phosphatidylglycerolphosphate synthase (1-16:0, 2-18:1), mitochondrial membrane | glycerol 3-phosphate + CDP-diacylglycerol (1-16:0, 2-18:1) → CMP + H+ + 3-(3-sn-phosphatidyl)-sn-glycerol 1-phosphate (1-16:0, 2-18:1) | system | 2.7.8.5 | KQC45272.1 | -
r_2546: PGP phosphatase (1-16:0, 2-18:1), mitochondrial membrane | water + 3-(3-sn-phosphatidyl)-sn-glycerol 1-phosphate (1-16:0, 2-18:1) → phosphate + phosphatidylglycerol (1-16:0, 2-18:1) | system | 3.1.3.27 | KQC43474.1 | -
r_2552: CL synthase (1-16:0, 2-16:1, 3-16:0, 4-18:1), mitochondrial membrane | CDP-diacylglycerol (1-16:0, 2-16:1) + phosphatidylglycerol (1-16:0, 2-18:1) → CMP + H+ + cardiolipin (1-16:0, 2-16:1, 3-16:0, 4-18:1) | system | 2.7.8.41 | KQC45093.1 | -
r_2588: CL (1-16:0, 2-16:1, 3-16:0, 4-18:1) phospholipase (1-position), mitochondrial membrane | water + cardiolipin (1-16:0, 2-16:1, 3-16:0, 4-18:1) → H+ + palmitate + monolysocardiolipin (2-16:1, 3-16:0, 4-18:1) | system | 3.5.1.- | KQC43780.1 | -
r_2604: CL (1-16:0, 2-16:1, 3-16:0, 4-18:1) phospholipase (3-position), mitochondrial membrane | water + cardiolipin (1-16:0, 2-16:1, 3-16:0, 4-18:1) → H+ + palmitate + monolysocardiolipin (1-16:0, 2-16:1, 4-18:1) | system | 3.5.1.- | KQC43780.1 | -
r_2558: CL synthase (1-16:1, 2-16:1, 3-16:0, 4-18:1), mitochondrial membrane | CDP-diacylglycerol (1-16:1, 2-16:1) + phosphatidylglycerol (1-16:0, 2-18:1) → CMP + H+ + cardiolipin (1-16:1, 2-16:1, 3-16:0, 4-18:1) | system | 2.7.8.41 | KQC45093.1 | -
r_2564: CL synthase (1-18:0, 2-16:1, 3-16:0, 4-18:1), mitochondrial membrane | CDP-diacylglycerol (1-18:0, 2-16:1) + phosphatidylglycerol (1-16:0, 2-18:1) → CMP + H+ + cardiolipin (1-18:0, 2-16:1, 3-16:0, 4-18:1) | system | 2.7.8.41 | KQC45093.1 | -
r_2594: CL (1-18:0, 2-16:1, 3-16:0, 4-18:1) phospholipase (1-position), mitochondrial membrane | water + cardiolipin (1-18:0, 2-16:1, 3-16:0, 4-18:1) → H+ + stearate + monolysocardiolipin (2-16:1, 3-16:0, 4-18:1) | system | 3.5.1.- | KQC43780.1 | -
r_2610: CL (1-18:0, 2-16:1, 3-16:0, 4-18:1) phospholipase (3-position), mitochondrial membrane | water + cardiolipin (1-18:0, 2-16:1, 3-16:0, 4-18:1) → H+ + palmitate + monolysocardiolipin (1-18:0, 2-16:1, 4-18:1) | system | 3.5.1.- | KQC43780.1 | -
r_2570: CL synthase (1-18:1, 2-16:1, 3-16:0, 4-18:1), mitochondrial membrane | CDP-diacylglycerol (1-18:1, 2-16:1) + phosphatidylglycerol (1-16:0, 2-18:1) → CMP + H+ + cardiolipin (1-18:1, 2-16:1, 3-16:0, 4-18:1) | system | 2.7.8.41 | KQC45093.1 | -
r_2576: CL synthase (1-16:0, 2-18:1, 3-16:0, 4-18:1), mitochondrial membrane | CDP-diacylglycerol (1-16:0, 2-18:1) + phosphatidylglycerol (1-16:0, 2-18:1) → CMP + H+ + cardiolipin (1-16:0, 2-18:1, 3-16:0, 4-18:1) | system | 2.7.8.41 | KQC45093.1 | -
r_2600: CL (1-16:0, 2-18:1, 3-16:0, 4-18:1) phospholipase (1-position), mitochondrial membrane | water + cardiolipin (1-16:0, 2-18:1, 3-16:0, 4-18:1) → H+ + palmitate + monolysocardiolipin (2-18:1, 3-16:0, 4-18:1) | system | 3.5.1.- | KQC43780.1 | -
r_2616: CL (1-16:0, 2-18:1, 3-16:0, 4-18:1) phospholipase (3-position), mitochondrial membrane | water + cardiolipin (1-16:0, 2-18:1, 3-16:0, 4-18:1) → H+ + palmitate + monolysocardiolipin (1-16:0, 2-18:1, 4-18:1) | system | 3.5.1.- | KQC43780.1 | -
r_2582: CL synthase (1-16:1, 2-18:1, 3-16:0, 4-18:1), mitochondrial membrane | CDP-diacylglycerol (1-16:1, 2-18:1) + phosphatidylglycerol (1-16:0, 2-18:1) → CMP + H+ + cardiolipin (1-16:1, 2-18:1, 3-16:0, 4-18:1) | system | 2.7.8.41 | KQC45093.1 | -
r_3102: PG phospholipase C (1-16:0, 2-18:1), mitochondrial membrane | water + phosphatidylglycerol (1-16:0, 2-18:1) → glycerol 3-phosphate + H+ + diglyceride (1-16:0, 2-18:1) | system | 3.1.4.- | KQC40435.1 | -
r_2309: glycerol-3-phosphate acyltransferase (16:1), ER membrane | glycerol 3-phosphate + palmitoleoyl-CoA(4-) → coenzyme A + 1-acyl-sn-glycerol 3-phosphate (16:1) | system | 2.3.1.15, 2.3.1.42 | KQC42568.1 or KQC45408.1 or KQC45409.1 | -
r_2334: 1-acyl-sn-glycerol-3-phosphate acyltransferase (1-16:1, 2-16:1), ER membrane | palmitoleoyl-CoA(4-) + 1-acyl-sn-glycerol 3-phosphate (16:1) → coenzyme A + phosphatidate (1-16:1, 2-16:1) | system | 2.3.1.23, 2.3.1.51 | KQC40985.1 | -
r_2346: PA phosphatase (1-16:1, 2-16:1), ER membrane | water + phosphatidate (1-16:1, 2-16:1) → phosphate + diglyceride (1-16:1, 2-16:1) | system | 3.1.3.-, 3.1.3.4, 3.1.3.81 | KQC41915.1 or KQC44507.1 or KQC44708.1 | -
r_2513: DAG kinase (1-16:1, 2-16:1), ER membrane | CTP + diglyceride (1-16:1, 2-16:1) → CDP + H+ + phosphatidate (1-16:1, 2-16:1) | system | 2.7.1.174 | KQC40864.1 | -
r_2433: CDP-diacylglycerol synthase (1-16:1, 2-16:1), ER membrane | CTP + H+ + phosphatidate (1-16:1, 2-16:1) ⇌ diphosphate + CDP-diacylglycerol (1-16:1, 2-16:1) | system | 2.7.7.41 | KQC45446.1 | -
r_2447: PS synthase (1-16:1, 2-16:1), ER membrane | L-serine + CDP-diacylglycerol (1-16:1, 2-16:1) → CMP + H+ + phosphatidyl-L-serine (1-16:1, 2-16:1) | system | 2.7.8.8 | KQC44337.1 | -
r_2465: PS decarboxylase (1-16:1, 2-16:1), mitochondrial membrane | H+ + phosphatidyl-L-serine (1-16:1, 2-16:1) → carbon dioxide + phosphatidylethanolamine (1-16:1, 2-16:1) | system | 4.1.1.65 | KQC41502.1 or KQC43726.1 | -
r_2489: PE methyltransferase (1-16:1, 2-16:1), ER membrane | S-adenosyl-L-methionine + phosphatidylethanolamine (1-16:1, 2-16:1) → H+ + S-adenosyl-L-homocysteine + phosphatidyl-N-methylethanolamine (1-16:1, 2-16:1) | system | 2.1.1.17, 2.1.1.71 | KQC42909.1 or KQC43738.1 | -
r_2497: phosphatidyl-N-methylethanolamine methyltransferase (1-16:1, 2-16:1), ER membrane | S-adenosyl-L-methionine + phosphatidyl-N-methylethanolamine (1-16:1, 2-16:1) → H+ + S-adenosyl-L-homocysteine + phosphatidyl-N,N-dimethylethanolamine (1-16:1, 2-16:1) | system | 2.1.1.17, 2.1.1.71 | KQC42909.1 | -
r_2505: phosphatidyl-N,N-dimethylethanolamine methyltransferase (1-16:1, 2-16:1), ER membrane | S-adenosyl-L-methionine + phosphatidyl-N,N-dimethylethanolamine (1-16:1, 2-16:1) → H+ + S-adenosyl-L-homocysteine + phosphatidylcholine (1-16:1, 2-16:1) | system | 2.1.1.17, 2.1.1.71 | KQC42909.1 | -
r_3023: PC phospholipase B (1-16:1, 2-16:1), ER membrane | water + phosphatidylcholine (1-16:1, 2-16:1) → H+ + palmitoleate + 1-acylglycerophosphocholine (16:1) | system | 3.1.1.3, 3.1.1.5 | KQC41069.1 or KQC41147.1 or KQC41715.1 or KQC41772.1 or KQC41773.1 or KQC42546.1 | -
r_3105: PC phospholipase D (1-16:1, 2-16:1), cell envelope | water + phosphatidylcholine (1-16:1, 2-16:1) → choline + H+ + phosphatidate (1-16:1, 2-16:1) | system | 3.1.4.4 | KQC42600.1 | -
r_3047: PE phospholipase B (1-16:1, 2-16:1), cell envelope | water + phosphatidylethanolamine (1-16:1, 2-16:1) → H+ + palmitoleate + 1-acylglycerophosphoethanolamine (16:1) | system | 3.1.1.3, 3.1.1.5 | KQC41069.1 or KQC41147.1 or KQC41772.1 or KQC41773.1 or KQC42546.1 | -
r_3055: LPE phospholipase B (16:1), cell envelope | water + 1-acylglycerophosphoethanolamine (16:1) → H+ + palmitoleate + sn-glycero-3-phosphoethanolamine | system | 3.1.1.5 | KQC41147.1 or KQC41772.1 or KQC41773.1 | -
r_3059: PS phospholipase B (1-16:1, 2-16:1), cell envelope | water + phosphatidyl-L-serine (1-16:1, 2-16:1) → H+ + palmitoleate + 1-acylglycerophosphoserine (16:1) | system | 3.1.1.5 | KQC41147.1 or KQC41772.1 or KQC41773.1 | -
r_3067: LPS phospholipase B (16:1), cell envelope | water + 1-acylglycerophosphoserine (16:1) → H+ + palmitoleate + sn-glycero-3-phosphoserine | system | 3.1.1.5 | KQC41147.1 or KQC41772.1 or KQC41773.1 | -
r_2455: PI synthase (1-16:1, 2-16:1), ER membrane | myo-inositol + CDP-diacylglycerol (1-16:1, 2-16:1) → CMP + H+ + 1-phosphatidyl-1D-myo-inositol (1-16:1, 2-16:1) | system | 2.7.8.11 | KQC40712.1 | -
r_3071: PI phospholipase B (1-16:1, 2-16:1), cell envelope | water + 1-phosphatidyl-1D-myo-inositol (1-16:1, 2-16:1) → H+ + palmitoleate + 1-acylglycerophosphoinositol (16:1) | system | 3.1.1.5 | KQC41147.1 or KQC41772.1 or KQC41773.1 | -
r_3079: LPI phospholipase B (16:1), cell envelope | water + 1-acylglycerophosphoinositol (16:1) → 1-(sn-glycero-3-phospho)-1D-myo-inositol + H+ + palmitoleate | system | 3.1.1.5 | KQC41147.1 or KQC41772.1 or KQC41773.1 | -
r_2537: phosphatidylglycerolphosphate synthase (1-16:1, 2-16:1), mitochondrial membrane | glycerol 3-phosphate + CDP-diacylglycerol (1-16:1, 2-16:1) → CMP + H+ + 3-(3-sn-phosphatidyl)-sn-glycerol 1-phosphate (1-16:1, 2-16:1) | system | 2.7.8.5 | KQC45272.1 | -
r_2543: PGP phosphatase (1-16:1, 2-16:1), mitochondrial membrane | water + 3-(3-sn-phosphatidyl)-sn-glycerol 1-phosphate (1-16:1, 2-16:1) → phosphate + phosphatidylglycerol (1-16:1, 2-16:1) | system | 3.1.3.27 | KQC43474.1 | -
r_2549: CL synthase (1-16:0, 2-16:1, 3-16:1, 4-16:1), mitochondrial membrane | CDP-diacylglycerol (1-16:0, 2-16:1) + phosphatidylglycerol (1-16:1, 2-16:1) → CMP + H+ + cardiolipin (1-16:0, 2-16:1, 3-16:1, 4-16:1) | system | 2.7.8.41 | KQC45093.1 | -
r_2555: CL synthase (1-16:1, 2-16:1, 3-16:1, 4-16:1), mitochondrial membrane | CDP-diacylglycerol (1-16:1, 2-16:1) + phosphatidylglycerol (1-16:1, 2-16:1) → CMP + H+ + cardiolipin (1-16:1, 2-16:1, 3-16:1, 4-16:1) | system | 2.7.8.41 | KQC45093.1 | -
r_2561: CL synthase (1-18:0, 2-16:1, 3-16:1, 4-16:1), mitochondrial membrane | CDP-diacylglycerol (1-18:0, 2-16:1) + phosphatidylglycerol (1-16:1, 2-16:1) → CMP + H+ + cardiolipin (1-18:0, 2-16:1, 3-16:1, 4-16:1) | system | 2.7.8.41 | KQC45093.1 | -
r_2567: CL synthase (1-18:1, 2-16:1, 3-16:1, 4-16:1), mitochondrial membrane | CDP-diacylglycerol (1-18:1, 2-16:1) + phosphatidylglycerol (1-16:1, 2-16:1) → CMP + H+ + cardiolipin (1-18:1, 2-16:1, 3-16:1, 4-16:1) | system | 2.7.8.41 | KQC45093.1 | -
r_2573: CL synthase (1-16:0, 2-18:1, 3-16:1, 4-16:1), mitochondrial membrane | CDP-diacylglycerol (1-16:0, 2-18:1) + phosphatidylglycerol (1-16:1, 2-16:1) → CMP + H+ + cardiolipin (1-16:0, 2-18:1, 3-16:1, 4-16:1) | system | 2.7.8.41 | KQC45093.1 | -
r_2579: CL synthase (1-16:1, 2-18:1, 3-16:1, 4-16:1), mitochondrial membrane | CDP-diacylglycerol (1-16:1, 2-18:1) + phosphatidylglycerol (1-16:1, 2-16:1) → CMP + H+ + cardiolipin (1-16:1, 2-18:1, 3-16:1, 4-16:1) | system | 2.7.8.41 | KQC45093.1 | -
r_3099: PG phospholipase C (1-16:1, 2-16:1), mitochondrial membrane | water + phosphatidylglycerol (1-16:1, 2-16:1) → glycerol 3-phosphate + H+ + diglyceride (1-16:1, 2-16:1) | system | 3.1.4.- | KQC40435.1 | -
r_2310: glycerol-3-phosphate acyltransferase (18:0), ER membrane | glycerol 3-phosphate + stearoyl-CoA → coenzyme A + 1-acyl-sn-glycerol 3-phosphate (18:0) | system | 2.3.1.15, 2.3.1.42 | KQC42568.1 or KQC45408.1 | -
r_2336: 1-acyl-sn-glycerol-3-phosphate acyltransferase (1-18:0, 2-16:1), ER membrane | palmitoleoyl-CoA(4-) + 1-acyl-sn-glycerol 3-phosphate (18:0) → coenzyme A + phosphatidate (1-18:0, 2-16:1) | system | 2.3.1.23, 2.3.1.51 | KQC40985.1 | -
r_2348: PA phosphatase (1-18:0, 2-16:1), ER membrane | water + phosphatidate (1-18:0, 2-16:1) → phosphate + diglyceride (1-18:0, 2-16:1) | system | 3.1.3.-, 3.1.3.4, 3.1.3.81 | KQC41915.1 or KQC44507.1 or KQC44708.1 | -
r_2514: DAG kinase (1-18:0, 2-16:1), ER membrane | CTP + diglyceride (1-18:0, 2-16:1) → CDP + H+ + phosphatidate (1-18:0, 2-16:1) | system | 2.7.1.174 | KQC40864.1 | -
r_2434: CDP-diacylglycerol synthase (1-18:0, 2-16:1), ER membrane | CTP + H+ + phosphatidate (1-18:0, 2-16:1) ⇌ diphosphate + CDP-diacylglycerol (1-18:0, 2-16:1) | system | 2.7.7.41 | KQC45446.1 | -
r_2448: PS synthase (1-18:0, 2-16:1), ER membrane | L-serine + CDP-diacylglycerol (1-18:0, 2-16:1) → CMP + H+ + phosphatidyl-L-serine (1-18:0, 2-16:1) | system | 2.7.8.8 | KQC44337.1 | -
r_2466: PS decarboxylase (1-18:0, 2-16:1), mitochondrial membrane | H+ + phosphatidyl-L-serine (1-18:0, 2-16:1) → carbon dioxide + phosphatidylethanolamine (1-18:0, 2-16:1) | system | 4.1.1.65 | KQC41502.1 or KQC43726.1 | -
r_2490: PE methyltransferase (1-18:0, 2-16:1), ER membrane | S-adenosyl-L-methionine + phosphatidylethanolamine (1-18:0, 2-16:1) → H+ + S-adenosyl-L-homocysteine + phosphatidyl-N-methylethanolamine (1-18:0, 2-16:1) | system | 2.1.1.17, 2.1.1.71 | KQC42909.1 or KQC43738.1 | -
r_2498: phosphatidyl-N-methylethanolamine methyltransferase (1-18:0, 2-16:1), ER membrane | S-adenosyl-L-methionine + phosphatidyl-N-methylethanolamine (1-18:0, 2-16:1) → H+ + S-adenosyl-L-homocysteine + phosphatidyl-N,N-dimethylethanolamine (1-18:0, 2-16:1) | system | 2.1.1.17, 2.1.1.71 | KQC42909.1 | -
r_2506: phosphatidyl-N,N-dimethylethanolamine methyltransferase (1-18:0, 2-16:1), ER membrane | S-adenosyl-L-methionine + phosphatidyl-N,N-dimethylethanolamine (1-18:0, 2-16:1) → H+ + S-adenosyl-L-homocysteine + phosphatidylcholine (1-18:0, 2-16:1) | system | 2.1.1.17, 2.1.1.71 | KQC42909.1 | -
r_3024: PC phospholipase B (1-18:0, 2-16:1), ER membrane | water + phosphatidylcholine (1-18:0, 2-16:1) → H+ + palmitoleate + 1-acylglycerophosphocholine (18:0) | system | 3.1.1.3, 3.1.1.5 | KQC41069.1 or KQC41147.1 or KQC41715.1 or KQC41772.1 or KQC41773.1 or KQC42546.1 | -
r_3106: PC phospholipase D (1-18:0, 2-16:1), cell envelope | water + phosphatidylcholine (1-18:0, 2-16:1) → choline + H+ + phosphatidate (1-18:0, 2-16:1) | system | 3.1.4.4 | KQC42600.1 | -
r_3048: PE phospholipase B (1-18:0, 2-16:1), cell envelope | water + phosphatidylethanolamine (1-18:0, 2-16:1) → H+ + palmitoleate + 1-acylglycerophosphoethanolamine (18:0) | system | 3.1.1.3, 3.1.1.5 | KQC41069.1 or KQC41147.1 or KQC41772.1 or KQC41773.1 or KQC42546.1 | -
r_3056: LPE phospholipase B (18:0), cell envelope | water + 1-acylglycerophosphoethanolamine (18:0) → H+ + stearate + sn-glycero-3-phosphoethanolamine | system | 3.1.1.5 | KQC41147.1 or KQC41772.1 or KQC41773.1 | -
r_3060: PS phospholipase B (1-18:0, 2-16:1), cell envelope | water + phosphatidyl-L-serine (1-18:0, 2-16:1) → H+ + palmitoleate + 1-acylglycerophosphoserine (18:0) | system | 3.1.1.5 | KQC41147.1 or KQC41772.1 or KQC41773.1 | -
r_3068: LPS phospholipase B (18:0), cell envelope | water + 1-acylglycerophosphoserine (18:0) → H+ + stearate + sn-glycero-3-phosphoserine | system | 3.1.1.5 | KQC41147.1 or KQC41772.1 or KQC41773.1 | -
r_2456: PI synthase (1-18:0, 2-16:1), ER membrane | myo-inositol + CDP-diacylglycerol (1-18:0, 2-16:1) → CMP + H+ + 1-phosphatidyl-1D-myo-inositol (1-18:0, 2-16:1) | system | 2.7.8.11 | KQC40712.1 | -
r_3072: PI phospholipase B (1-18:0, 2-16:1), cell envelope | water + 1-phosphatidyl-1D-myo-inositol (1-18:0, 2-16:1) → H+ + palmitoleate + 1-acylglycerophosphoinositol (18:0) | system | 3.1.1.5 | KQC41147.1 or KQC41772.1 or KQC41773.1 | -
r_3080: LPI phospholipase B (18:0), cell envelope | water + 1-acylglycerophosphoinositol (18:0) → 1-(sn-glycero-3-phospho)-1D-myo-inositol + H+ + stearate | system | 3.1.1.5 | KQC41147.1 or KQC41772.1 or KQC41773.1 | -
r_2538: phosphatidylglycerolphosphate synthase (1-18:0, 2-16:1), mitochondrial membrane | glycerol 3-phosphate + CDP-diacylglycerol (1-18:0, 2-16:1) → CMP + H+ + 3-(3-sn-phosphatidyl)-sn-glycerol 1-phosphate (1-18:0, 2-16:1) | system | 2.7.8.5 | KQC45272.1 | -
r_2544: PGP phosphatase (1-18:0, 2-16:1), mitochondrial membrane | water + 3-(3-sn-phosphatidyl)-sn-glycerol 1-phosphate (1-18:0, 2-16:1) → phosphate + phosphatidylglycerol (1-18:0, 2-16:1) | system | 3.1.3.27 | KQC43474.1 | -
r_2550: CL synthase (1-16:0, 2-16:1, 3-18:0, 4-16:1), mitochondrial membrane | CDP-diacylglycerol (1-16:0, 2-16:1) + phosphatidylglycerol (1-18:0, 2-16:1) → CMP + H+ + cardiolipin (1-16:0, 2-16:1, 3-18:0, 4-16:1) | system | 2.7.8.41 | KQC45093.1 | -
r_2586: CL (1-16:0, 2-16:1, 3-18:0, 4-16:1) phospholipase (1-position), mitochondrial membrane | water + cardiolipin (1-16:0, 2-16:1, 3-18:0, 4-16:1) → H+ + palmitate + monolysocardiolipin (2-16:1, 3-18:0, 4-16:1) | system | 3.5.1.- | KQC43780.1 | -
r_2603: CL (1-16:0, 2-16:1, 3-18:0, 4-16:1) phospholipase (3-position), mitochondrial membrane | water + cardiolipin (1-16:0, 2-16:1, 3-18:0, 4-16:1) → H+ + stearate + monolysocardiolipin (1-16:0, 2-16:1, 4-16:1) | system | 3.5.1.- | KQC43780.1 | -
r_2556: CL synthase (1-16:1, 2-16:1, 3-18:0, 4-16:1), mitochondrial membrane | CDP-diacylglycerol (1-16:1, 2-16:1) + phosphatidylglycerol (1-18:0, 2-16:1) → CMP + H+ + cardiolipin (1-16:1, 2-16:1, 3-18:0, 4-16:1) | system | 2.7.8.41 | KQC45093.1 | -
r_2562: CL synthase (1-18:0, 2-16:1, 3-18:0, 4-16:1), mitochondrial membrane | CDP-diacylglycerol (1-18:0, 2-16:1) + phosphatidylglycerol (1-18:0, 2-16:1) → CMP + H+ + cardiolipin (1-18:0, 2-16:1, 3-18:0, 4-16:1) | system | 2.7.8.41 | KQC45093.1 | -
r_2592: CL (1-18:0, 2-16:1, 3-18:0, 4-16:1) phospholipase (1-position), mitochondrial membrane | water + cardiolipin (1-18:0, 2-16:1, 3-18:0, 4-16:1) → H+ + stearate + monolysocardiolipin (2-16:1, 3-18:0, 4-16:1) | system | 3.5.1.- | KQC43780.1 | -
r_2609: CL (1-18:0, 2-16:1, 3-18:0, 4-16:1) phospholipase (3-position), mitochondrial membrane | water + cardiolipin (1-18:0, 2-16:1, 3-18:0, 4-16:1) → H+ + stearate + monolysocardiolipin (1-18:0, 2-16:1, 4-16:1) | system | 3.5.1.- | KQC43780.1 | -
r_2568: CL synthase (1-18:1, 2-16:1, 3-18:0, 4-16:1), mitochondrial membrane | CDP-diacylglycerol (1-18:1, 2-16:1) + phosphatidylglycerol (1-18:0, 2-16:1) → CMP + H+ + cardiolipin (1-18:1, 2-16:1, 3-18:0, 4-16:1) | system | 2.7.8.41 | KQC45093.1 | -
r_2574: CL synthase (1-16:0, 2-18:1, 3-18:0, 4-16:1), mitochondrial membrane | CDP-diacylglycerol (1-16:0, 2-18:1) + phosphatidylglycerol (1-18:0, 2-16:1) → CMP + H+ + cardiolipin (1-16:0, 2-18:1, 3-18:0, 4-16:1) | system | 2.7.8.41 | KQC45093.1 | -
r_2598: CL (1-16:0, 2-18:1, 3-18:0, 4-16:1) phospholipase (1-position), mitochondrial membrane | water + cardiolipin (1-16:0, 2-18:1, 3-18:0, 4-16:1) → H+ + palmitate + monolysocardiolipin (2-18:1, 3-18:0, 4-16:1) | system | 3.5.1.- | KQC43780.1 | -
r_2615: CL (1-16:0, 2-18:1, 3-18:0, 4-16:1) phospholipase (3-position), mitochondrial membrane | water + cardiolipin (1-16:0, 2-18:1, 3-18:0, 4-16:1) → H+ + stearate + monolysocardiolipin (1-16:0, 2-18:1, 4-16:1) | system | 3.5.1.- | KQC43780.1 | -
r_2580: CL synthase (1-16:1, 2-18:1, 3-18:0, 4-16:1), mitochondrial membrane | CDP-diacylglycerol (1-16:1, 2-18:1) + phosphatidylglycerol (1-18:0, 2-16:1) → CMP + H+ + cardiolipin (1-16:1, 2-18:1, 3-18:0, 4-16:1) | system | 2.7.8.41 | KQC45093.1 | -
r_3100: PG phospholipase C (1-18:0, 2-16:1), mitochondrial membrane | water + phosphatidylglycerol (1-18:0, 2-16:1) → glycerol 3-phosphate + H+ + diglyceride (1-18:0, 2-16:1) | system | 3.1.4.- | KQC40435.1 | -
r_2311: glycerol-3-phosphate acyltransferase (18:1), ER membrane | glycerol 3-phosphate + oleoyl-CoA → coenzyme A + 1-acyl-sn-glycerol 3-phosphate (18:1) | system | 2.3.1.15, 2.3.1.42 | KQC42568.1 or KQC45408.1 | -
r_2338: 1-acyl-sn-glycerol-3-phosphate acyltransferase (1-18:1, 2-16:1), ER membrane | palmitoleoyl-CoA(4-) + 1-acyl-sn-glycerol 3-phosphate (18:1) → coenzyme A + phosphatidate (1-18:1, 2-16:1) | system | 2.3.1.23, 2.3.1.51 | KQC40985.1 | -
r_2350: PA phosphatase (1-18:1, 2-16:1), ER membrane | water + phosphatidate (1-18:1, 2-16:1) → phosphate + diglyceride (1-18:1, 2-16:1) | system | 3.1.3.-, 3.1.3.4, 3.1.3.81 | KQC41915.1 or KQC44507.1 or KQC44708.1 | -
r_2515: DAG kinase (1-18:1, 2-16:1), ER membrane | CTP + diglyceride (1-18:1, 2-16:1) → CDP + H+ + phosphatidate (1-18:1, 2-16:1) | system | 2.7.1.174 | KQC40864.1 | -
r_2435: CDP-diacylglycerol synthase (1-18:1, 2-16:1), ER membrane | CTP + H+ + phosphatidate (1-18:1, 2-16:1) ⇌ diphosphate + CDP-diacylglycerol (1-18:1, 2-16:1) | system | 2.7.7.41 | KQC45446.1 | -
r_2449: PS synthase (1-18:1, 2-16:1), ER membrane | L-serine + CDP-diacylglycerol (1-18:1, 2-16:1) → CMP + H+ + phosphatidyl-L-serine (1-18:1, 2-16:1) | system | 2.7.8.8 | KQC44337.1 | -
r_2467: PS decarboxylase (1-18:1, 2-16:1), mitochondrial membrane | H+ + phosphatidyl-L-serine (1-18:1, 2-16:1) → carbon dioxide + phosphatidylethanolamine (1-18:1, 2-16:1) | system | 4.1.1.65 | KQC41502.1 or KQC43726.1 | -
r_2491: PE methyltransferase (1-18:1, 2-16:1), ER membrane | S-adenosyl-L-methionine + phosphatidylethanolamine (1-18:1, 2-16:1) → H+ + S-adenosyl-L-homocysteine + phosphatidyl-N-methylethanolamine (1-18:1, 2-16:1) | system | 2.1.1.17, 2.1.1.71 | KQC42909.1 or KQC43738.1 | -
r_2499: phosphatidyl-N-methylethanolamine methyltransferase (1-18:1, 2-16:1), ER membrane | S-adenosyl-L-methionine + phosphatidyl-N-methylethanolamine (1-18:1, 2-16:1) → H+ + S-adenosyl-L-homocysteine + phosphatidyl-N,N-dimethylethanolamine (1-18:1, 2-16:1) | system | 2.1.1.17, 2.1.1.71 | KQC42909.1 | -